One subsystem of 1382924.3 (emmamglass/PATHGENN), a genome-scale metabolic model of Helicobacter pylori oki422: 3 reactions and 3 genes.
The model file names no subsystems; reactions are grouped by the subsystem or pathway that their identifiers have in BiGG, VMH, KEGG or MetaCyc, so a group may be only a fragment of its pathway.
Identifiers like mrs:Murru_2698 are KEGG genes, often of other species, which seem to stand in for this genome's matching genes.

reaction | equation | compartment | EC | gene rule | PMID
rxn07804 | Trinitrotoluene + 2 NADPH + 2 H+ <-> 4-Hydroxylamino-2,6-dinitrotoluene + H2O + 2 NADP | cytosol | 1.-.-.- | mrs:Murru_2698 or hpq:hp2017_09382 or stha:NCTC11429_04854 | -
rxn07807 | 2 NADH + 2 H+ + Trinitrotoluene <-> H2O + 2 NAD + 4-Hydroxylamino-2,6-dinitrotoluene | cytosol | 1.-.-.- | mrs:Murru_2698 or hpq:hp2017_09382 or stha:NCTC11429_04854 | -
rxn07832 | 2 NADH + 2 H+ + Trinitrotoluene <-> 2-Hydroxylamino-4,6-dinitrotoluene + H2O + 2 NAD | cytosol | 1.-.-.- | mrs:Murru_2698 or hpq:hp2017_09382 or stha:NCTC11429_04854 | -

Genes: mrs:Murru_2698, hpq:hp2017_09382, stha:NCTC11429_04854

Subsystem: Nitrotoluene degradation